Tryptophan metabolism in Streptococcus agalactiae STIR CD 24
Subsystem of AGORA2 Streptococcus agalactiae STIR CD 24, a genome-scale metabolic model of Streptococcus agalactiae STIR CD 24, version 2.01. It holds 6 reactions and 6 genes.

- 5-hydroxy-L-tryptophan + H+ => CO2 + Serotonin in the cytosol. 5-Hydroxy-L-Tryptophan Decarboxy-Lyase (EC 4.1.1.28), encoded by WP_000019270.1 or SAG0128_RS118545.
- 5-hydroxykynurenine + H+ => 5-Hydroxykynurenamine + CO2 in the cytosol. 5-Hydroxykynurenamine Decarboxy-Lyase (EC 4.1.1.28), encoded by SAG0128_RS118545 or WP_000019270.1.
- 2 Acetyl-CoA <=> Acetoacetyl-CoA + CoA in the cytosol. Acetyl Coenzyme A C-Acetyltransferase (EC 2.3.1.9), encoded by SAG0128_RS114860 or (SAG0128_RS114860 or WP_000796107.1).
- 5-(beta-Formylethyl)-4,6-dihydroxypicolinate + H2O + NADP+ <=> 5-(beta-Carboxyethyl)-4,6-dihydroxypicolinate + 2 H+ + NADPH in the cytosol. 5-(2-Formylethyl)-4,6-dihydroxypicolinate: NADP+ Oxidoreductase, encoded by SAG0128_RS110620 or WP_000542450.1.
- 5-(beta-Formylethyl)-4,6-dihydroxypicolinate + H2O + NAD+ <=> 5-(beta-Carboxyethyl)-4,6-dihydroxypicolinate + 2 H+ + NADH in the cytosol. 5-(2-Formylethyl)-4,6-dihydroxypicolinate: NAD+ Oxidoreductase, encoded by WP_000542450.1 or SAG0128_RS110620.
- H+ + L-tryptophan => CO2 + Tryptamine in the cytosol. L-Tryptophan Decarboxy-Lyase (EC 4.1.1.28), encoded by SAG0128_RS118545 or WP_000019270.1.

Genes: WP_000019270.1, SAG0128_RS118545, SAG0128_RS114860, WP_000796107.1, SAG0128_RS110620, WP_000542450.1